A KEGG organism pathway
Organism: Halorubrum sp. BOL3-1 (Prokaryotes > Archaea > Methanobacteriota > Halorubrum) (part 2 of 2)
Genes are placed on KEGG's reference pathway by orthology. The organism may not use every step.

## Further reactions
* trans,trans-Farnesyl diphosphate <=> di-trans,poly-cis-Undecaprenyl diphosphate. trans,trans-Farnesyl diphosphate + 8 Isopentenyl diphosphate <=> di-trans,poly-cis-Undecaprenyl diphosphate + 8 Diphosphate (R06447, EC 2.5.1.31). Catalysed by undecaprenyl diphosphate synthase: EKH57_15115.
* Acetyl-CoA <=> Malonyl-CoA. ATP + Acetyl-CoA + HCO3- <=> ADP + Orthophosphate + Malonyl-CoA (R00742, EC 6.4.1.2). Catalysed by acetyl-CoA/propionyl-CoA/long-chain acyl-CoA carboxylase, biotin carboxylase, biotin carboxyl carrier protein: EKH57_12375; acetyl-CoA/propionyl-CoA carboxylase carboxyl transferase subunit: EKH57_12350; acetyl-CoA/propionyl-CoA carboxylase, PccX subunit: EKH57_12355.
* Acetaldehyde <=> Acetate. Acetaldehyde + NAD+ + H2O <=> Acetate + NADH + H+ (R00710, EC 1.2.1.3). Catalysed by aldehyde dehydrogenase (NAD+): EKH57_06470.
* Acetate <=> Acetyl-CoA. ATP + Acetate + CoA <=> AMP + Diphosphate + Acetyl-CoA (R00235, EC 6.2.1.1). Catalysed by acetyl-CoA synthetase: EKH57_03345, acs (EKH57_03790), acs (EKH57_03805).
* Propanoyl-CoA + Acetyl-CoA <=> 2-Methylacetoacetyl-CoA. Propanoyl-CoA + Acetyl-CoA <=> CoA + 2-Methylacetoacetyl-CoA (R00927, EC 2.3.1.16). Catalysed by acetyl-CoA acyltransferase: EKH57_01720.
* Malonyl-CoA <=> Dodecanoyl-[acyl-carrier protein]. Malonyl-CoA + Acetyl-CoA <=> Dodecanoyl-[acyl-carrier protein] (R11671). Catalysed by 3-oxoacyl-[acyl-carrier protein] reductase: EKH57_01895, EKH57_14615.
* L-Aspartate <=> Oxaloacetate. L-Aspartate + 2-Oxoglutarate <=> Oxaloacetate + L-Glutamate (R00355, EC 2.6.1.1). Catalysed by aspartate aminotransferase: EKH57_03000, EKH57_06960.
* Glycerone phosphate <=> sn-Glycerol 1-phosphate. sn-Glycerol 1-phosphate + NAD+ <=> Glycerone phosphate + NADH + H+ (R05679, EC 1.1.1.261). Catalysed by glycerol-1-phosphate dehydrogenase [NAD(P)+]: EKH57_08080.
* sn-Glycerol 1-phosphate <=> 3-(O-Geranylgeranyl)-sn-glycerol 1-phosphate. Geranylgeranyl diphosphate + sn-Glycerol 1-phosphate <=> Diphosphate + 3-(O-Geranylgeranyl)-sn-glycerol 1-phosphate (R04158, EC 2.5.1.41). Catalysed by phosphoglycerol geranylgeranyltransferase: EKH57_10395.
* 3-(O-Geranylgeranyl)-sn-glycerol 1-phosphate <=> 2,3-Bis-(O-geranylgeranyl)-sn-glycerol 1-phosphate. Geranylgeranyl diphosphate + 3-(O-Geranylgeranyl)-sn-glycerol 1-phosphate <=> Diphosphate + 2,3-Bis-(O-geranylgeranyl)-sn-glycerol 1-phosphate (R04520, EC 2.5.1.42). Catalysed by geranylgeranylglycerol-phosphate geranylgeranyltransferase: EKH57_14755.
* 2,3-Bis-(O-geranylgeranyl)-sn-glycerol 1-phosphate <=> CDP-2,3-bis-(O-geranylgeranyl)-sn-glycerol. CTP + 2,3-Bis-(O-geranylgeranyl)-sn-glycerol 1-phosphate <=> Diphosphate + CDP-2,3-bis-(O-geranylgeranyl)-sn-glycerol (R08966, EC 2.7.7.67). Catalysed by CDP-2,3-bis-(O-geranylgeranyl)-sn-glycerol synthase: EKH57_10365.
* CDP-2,3-bis-(O-geranylgeranyl)-sn-glycerol <=> 2,3-Bis-(O-geranylgeranyl)-sn-glycero-1-phospho-L-serine. CDP-2,3-bis-(O-geranylgeranyl)-sn-glycerol + L-Serine <=> CMP + 2,3-Bis-(O-geranylgeranyl)-sn-glycero-1-phospho-L-serine (R10255, EC 2.7.8.38). Catalysed by archaetidylserine synthase: EKH57_08310.
* 2,3-Bis-(O-geranylgeranyl)-sn-glycerol 1-phosphate <=> 2,3-Bis-(O-phytanyl)-sn-glycerol 1-phosphate. 2,3-Bis-(O-phytanyl)-sn-glycerol 1-phosphate + 8 NAD+ <=> 2,3-Bis-(O-geranylgeranyl)-sn-glycerol 1-phosphate + 8 NADH + 8 H+ (R10325, EC 1.3.1.101). Catalysed by digeranylgeranylglycerophospholipid reductase: EKH57_07685.
* 2,3-Bis-(O-geranylgeranyl)-sn-glycerol 1-phosphate <=> 2,3-Bis-(O-phytanyl)-sn-glycerol 1-phosphate. 2,3-Bis-(O-phytanyl)-sn-glycerol 1-phosphate + 8 NADP+ <=> 2,3-Bis-(O-geranylgeranyl)-sn-glycerol 1-phosphate + 8 NADPH + 8 H+ (R10326, EC 1.3.1.101). Catalysed by digeranylgeranylglycerophospholipid reductase: EKH57_07685.
* 2,3-Bis-(O-geranylgeranyl)-sn-glycerol 1-phosphate <=> 2,3-Bis-(O-phytanyl)-sn-glycerol 1-phosphate. 2,3-Bis-(O-phytanyl)-sn-glycerol 1-phosphate + Acceptor <=> 2,3-Bis-(O-geranylgeranyl)-sn-glycerol 1-phosphate + Reduced acceptor (R10331, EC 1.3.7.11). Catalysed by digeranylgeranylglycerophospholipid reductase: EKH57_07685.
* Glycerone phosphate <=> sn-Glycerol 1-phosphate. sn-Glycerol 1-phosphate + NADP+ <=> Glycerone phosphate + NADPH + H+ (R05680, EC 1.1.1.261). Catalysed by glycerol-1-phosphate dehydrogenase [NAD(P)+]: EKH57_08080.
* Pyruvate <=> Phosphoenolpyruvate. ATP + Pyruvate + H2O <=> AMP + Phosphoenolpyruvate + Orthophosphate (R00199, EC 2.7.9.2). Catalysed by pyruvate, water dikinase: EKH57_08455.
* Pyruvate <=> Phosphoenolpyruvate. ATP + Pyruvate <=> ADP + Phosphoenolpyruvate (R00200, EC 2.7.1.40). Catalysed by pyruvate kinase: pyk (EKH57_08565).
* Pyruvate <=> Acetyl-CoA. Pyruvate + CoA + NAD+ <=> Acetyl-CoA + CO2 + NADH + H+ (R00209, EC 1.2.1.104). Catalysed by pyruvate dehydrogenase E1 component subunit alpha: EKH57_07270, pdhA (EKH57_10665); pyruvate dehydrogenase E1 component subunit beta: EKH57_10660; dihydrolipoyl dehydrogenase: lpdA; pyruvate dehydrogenase E2 component (dihydrolipoyllysine-residue acetyltransferase): EKH57_10655.
* Pyruvate <=> Acetyl-CoA. 2 Reduced ferredoxin + Acetyl-CoA + CO2 + 2 H+ <=> 2 Oxidized ferredoxin + Pyruvate + CoA (R01196, EC 1.2.7.1, 1.2.7.11). Catalysed by pyruvate ferredoxin oxidoreductase alpha subunit: EKH57_07485; pyruvate ferredoxin oxidoreductase beta subunit: EKH57_07490; 2-oxoglutarate/2-oxoacid ferredoxin oxidoreductase subunit alpha: EKH57_07675; 2-oxoglutarate/2-oxoacid ferredoxin oxidoreductase subunit beta: EKH57_07680.
* Sinapyl alcohol <=> Syringyl lignin (R03919, EC 1.11.1.21). Catalysed by catalase-peroxidase: katG (EKH57_10645).
* L-Tyrosine <=> 3-(4-Hydroxyphenyl)pyruvate. L-Tyrosine + 2-Oxoglutarate <=> 3-(4-Hydroxyphenyl)pyruvate + L-Glutamate (R00734, EC 2.6.1.1, 2.6.1.9). Catalysed by aspartate aminotransferase: EKH57_03000, EKH57_06960; histidinol-phosphate aminotransferase: EKH57_04440.
* L-Tyrosine <=> Tyramine. L-Tyrosine <=> Tyramine + CO2 (R00736, EC 4.1.1.25). Catalysed by tyrosine decarboxylase / aspartate 1-decarboxylase: mfnA.
* Coniferyl alcohol <=> Guaiacyl lignin (R02596, EC 1.11.1.21). Catalysed by catalase-peroxidase: katG.
* 4-Coumaryl alcohol <=> p-Hydroxyphenyl lignin (R04007, EC 1.11.1.21). Catalysed by catalase-peroxidase: katG.
* 2-Oxoglutarate <=> Succinyl-CoA. 2 Reduced ferredoxin + Succinyl-CoA + CO2 + 2 H+ <=> 2 Oxidized ferredoxin + 2-Oxoglutarate + CoA (R01197, EC 1.2.7.11, 1.2.7.3). Catalysed by 2-oxoglutarate/2-oxoacid ferredoxin oxidoreductase subunit alpha: EKH57_07675; 2-oxoglutarate/2-oxoacid ferredoxin oxidoreductase subunit beta: EKH57_07680.
* 2-Oxoglutarate <=> Succinyl-CoA. 2-Oxoglutarate + CoA + NAD+ <=> Succinyl-CoA + CO2 + NADH + H+ (R08549, EC 1.2.1.105). Catalysed by dihydrolipoyl dehydrogenase: lpdA.
* L-Glutamate <=> L-Glutamyl 5-phosphate. ATP + L-Glutamate <=> ADP + L-Glutamyl 5-phosphate (R00239, EC 2.7.2.11). Catalysed by glutamate 5-kinase: proB (EKH57_04025).
* Heme <=> Heme O. Heme + H2O + trans,trans-Farnesyl diphosphate <=> Heme O + Diphosphate (R07411, EC 2.5.1.141). Catalysed by heme o synthase: EKH57_13665.
* Heme O <=> Heme A. Heme O + H2O + 2 Acceptor <=> Heme A + 2 Reduced acceptor (R07412, EC 1.17.99.9). Catalysed by heme a synthase: EKH57_00905.
* 3-Phospho-D-glycerate <=> 3-Phospho-D-glyceroyl phosphate. ATP + 3-Phospho-D-glycerate <=> ADP + 3-Phospho-D-glyceroyl phosphate (R01512, EC 2.7.2.3). Catalysed by phosphoglycerate kinase: EKH57_13095.
* 3-Phospho-D-glycerate <=> 3-Phosphonooxypyruvate. 3-Phospho-D-glycerate + NAD+ <=> 3-Phosphonooxypyruvate + NADH + H+ (R01513, EC 1.1.1.95). Catalysed by D-3-phosphoglycerate dehydrogenase / 2-oxoglutarate reductase: EKH57_09275, EKH57_11140.
* L-Serine <=> Pyruvate. L-Serine <=> Pyruvate + Ammonia (R00220, EC 4.3.1.19). Catalysed by threonine dehydratase: EKH57_09430, EKH57_10045, EKH57_15485.
* L-Serine <=> O-Phospho-L-serine. O-Phospho-L-serine + H2O <=> L-Serine + Orthophosphate (R00582, EC 3.1.3.3). Catalysed by phosphoserine phosphatase: serB (EKH57_10890).
* L-Cystathionine <=> L-Cysteine. L-Cystathionine + H2O <=> L-Cysteine + Ammonia + 2-Oxobutanoate (R01001, EC 4.4.1.1). Catalysed by cystathionine gamma-lyase: EKH57_02720.
* 2-(2'-Methylthio)ethylmalic acid <=> 3-(2'-Methylthio)ethylmalic acid (R08620, EC 4.2.1.170). Catalysed by 3-isopropylmalate/(R)-2-methylmalate dehydratase large subunit: leuC.
* 2-Oxo-5-methylthiopentanoic acid <=> Homomethionine. 2-Oxo-5-methylthiopentanoic acid + L-Amino acid <=> Homomethionine + 2-Oxo acid (R08622, EC 2.6.1.-). Catalysed by branched-chain amino acid aminotransferase: EKH57_08655, EKH57_10350.
* L-Homocysteine <=> L-Methionine. 5-Methyltetrahydropteroyltri-L-glutamate + L-Homocysteine <=> Tetrahydropteroyltri-L-glutamate + L-Methionine (R04405, EC 2.1.1.14). Catalysed by 5-methyltetrahydropteroyltriglutamate--homocysteine methyltransferase: EKH57_13885, EKH57_13890.
* D-Glycerate <=> 2-Phospho-D-glycerate. D-Glycerate + ATP <=> 2-Phospho-D-glycerate + ADP (R08572, EC 2.7.1.165). Catalysed by glycerate 2-kinase: EKH57_09650.
* 2-Phospho-D-glycerate <=> Phosphoenolpyruvate. 2-Phospho-D-glycerate <=> Phosphoenolpyruvate + H2O (R00658, EC 4.2.1.11). Catalysed by enolase 1/2/3: EKH57_00700.
* 2-Phospho-D-glycerate <=> 3-Phospho-D-glycerate (R01518, EC 5.4.2.12). Catalysed by 2,3-bisphosphoglycerate-independent phosphoglycerate mutase: EKH57_01715.
* Ammonia <=> L-Glutamine. L-Glutamine + H2O <=> L-Glutamate + Ammonia (R00256, EC 3.5.1.2, 6.3.5.5). Catalysed by carbamoyl-phosphate synthase large subunit: EKH57_02365; carbamoyl-phosphate synthase small subunit: EKH57_13390; phosphoribosylformylglycinamidine synthase subunit PurQ / glutaminase: purQ (EKH57_03935).
* L-Proline <=> (S)-1-Pyrroline-5-carboxylate. L-Proline + NAD+ <=> (S)-1-Pyrroline-5-carboxylate + NADH + H+ (R01248, EC 1.5.1.2). Catalysed by pyrroline-5-carboxylate reductase: proC (EKH57_04020).
* L-Proline <=> (S)-1-Pyrroline-5-carboxylate. L-Proline + NADP+ <=> (S)-1-Pyrroline-5-carboxylate + NADPH + H+ (R01251, EC 1.5.1.2). Catalysed by pyrroline-5-carboxylate reductase: proC.
* L-Proline <=> (S)-1-Pyrroline-5-carboxylate. L-Proline + Quinone <=> (S)-1-Pyrroline-5-carboxylate + Hydroquinone (R01253, EC 1.5.5.2). Catalysed by proline dehydrogenase: EKH57_10360.
* ATP + Glycerol <=> ADP + sn-Glycerol 3-phosphate (R00847, EC 2.7.1.30). Catalysed by glycerol kinase: glpK (EKH57_06245).
* Links D-Glyceraldehyde and D-Glycerate. D-Glyceraldehyde + NAD+ + H2O <=> D-Glycerate + NADH + H+ (R01752, EC 1.2.1.3). Catalysed by aldehyde dehydrogenase (NAD+): EKH57_06470.
* Phosphatidylserine <=> Phosphatidylethanolamine. Phosphatidylserine <=> Phosphatidylethanolamine + CO2 (R02055, EC 4.1.1.65). Catalysed by phosphatidylserine decarboxylase: EKH57_12310.
* Phosphatidylethanolamine <=> Phosphatidyl-N-methylethanolamine. S-Adenosyl-L-methionine + Phosphatidylethanolamine <=> S-Adenosyl-L-homocysteine + Phosphatidyl-N-methylethanolamine (R02056, EC 2.1.1.17). Catalysed by phosphatidylethanolamine/phosphatidyl-N-methylethanolamine N-methyltransferase: EKH57_13855.
* Phosphatidyl-N-methylethanolamine <=> Phosphatidyl-N-dimethylethanolamine. S-Adenosyl-L-methionine + Phosphatidyl-N-methylethanolamine <=> S-Adenosyl-L-homocysteine + Phosphatidyl-N-dimethylethanolamine (R03424, EC 2.1.1.71). Catalysed by phosphatidylethanolamine/phosphatidyl-N-methylethanolamine N-methyltransferase: EKH57_13855.
* Phosphatidyl-N-dimethylethanolamine <=> Phosphatidylcholine. S-Adenosyl-L-methionine + Phosphatidyl-N-dimethylethanolamine <=> S-Adenosyl-L-homocysteine + Phosphatidylcholine (R01320, EC 2.1.1.71). Catalysed by phosphatidylethanolamine/phosphatidyl-N-methylethanolamine N-methyltransferase: EKH57_13855.
* ADP <=> ATP. ATP + NDP <=> ADP + Nucleoside triphosphate (R00331, EC 2.7.4.6). Catalysed by nucleoside-diphosphate kinase: EKH57_17130.
* L-Glutamate 5-semialdehyde <=> L-Glutamyl 5-phosphate. L-Glutamate 5-semialdehyde + Orthophosphate + NADP+ <=> L-Glutamyl 5-phosphate + NADPH + H+ (R03313, EC 1.2.1.41). Catalysed by glutamate-5-semialdehyde dehydrogenase: EKH57_04030.
* sn-Glycerol 3-phosphate <=> Glycerone phosphate. sn-Glycerol 3-phosphate + FAD <=> Glycerone phosphate + FADH2 (R00848, EC 1.1.5.3). Catalysed by glycerol-3-phosphate dehydrogenase: EKH57_01950, glpA (EKH57_06250); glycerol-3-phosphate dehydrogenase subunit B: glpB (EKH57_06255); glycerol-3-phosphate dehydrogenase subunit C: EKH57_06260.
* D-Fructose 1,6-bisphosphate <=> Glycerone phosphate + D-Glyceraldehyde 3-phosphate (R01068, EC 4.1.2.13). Catalysed by fructose-bisphosphate aldolase, class I: EKH57_12885; fructose-bisphosphate aldolase / 2-amino-3,7-dideoxy-D-threo-hept-6-ulosonate synthase: EKH57_03855.
* D-Glyceraldehyde 3-phosphate <=> Glycerone phosphate (R01015, EC 5.3.1.1). Catalysed by triosephosphate isomerase (TIM): tpiA (EKH57_08025).
* D-Glyceraldehyde 3-phosphate <=> 3-Phospho-D-glyceroyl phosphate. D-Glyceraldehyde 3-phosphate + Orthophosphate + NAD+ <=> 3-Phospho-D-glyceroyl phosphate + NADH + H+ (R01061, EC 1.2.1.12, 1.2.1.59). Catalysed by glyceraldehyde 3-phosphate dehydrogenase (phosphorylating): gap (EKH57_13100); glyceraldehyde-3-phosphate dehydrogenase (NAD(P)+) (phosphorylating): EKH57_01770.
* D-Glyceraldehyde 3-phosphate <=> 3-Phospho-D-glyceroyl phosphate. D-Glyceraldehyde 3-phosphate + Orthophosphate + NADP+ <=> 3-Phospho-D-glyceroyl phosphate + NADPH + H+ (R01063, EC 1.2.1.59). Catalysed by glyceraldehyde-3-phosphate dehydrogenase (NAD(P)+) (phosphorylating): EKH57_01770.
* D-Ribose 5-phosphate <=> 5-Phospho-alpha-D-ribose 1-diphosphate. ATP + D-Ribose 5-phosphate <=> AMP + 5-Phospho-alpha-D-ribose 1-diphosphate (R01049, EC 2.7.6.1). Catalysed by ribose-phosphate pyrophosphokinase: prs (EKH57_14975).
* D-Ribose 5-phosphate <=> D-Ribulose 5-phosphate (R01056, EC 5.3.1.6). Catalysed by ribose 5-phosphate isomerase A: rpiA (EKH57_10760).
* D-Fructose 6-phosphate <=> D-Fructose 1,6-bisphosphate. D-Fructose 1,6-bisphosphate + H2O <=> D-Fructose 6-phosphate + Orthophosphate (R00762, EC 3.1.3.11). Catalysed by fructose-1,6-bisphosphatase I: EKH57_12890.
* L-Aspartate 4-semialdehyde + 6-Deoxy-5-ketofructose 1-phosphate <=> 2-Amino-3,7-dideoxy-D-threo-hept-6-ulosonic acid. L-Aspartate 4-semialdehyde + 6-Deoxy-5-ketofructose 1-phosphate <=> 2-Amino-3,7-dideoxy-D-threo-hept-6-ulosonic acid + Hydroxypyruvaldehyde phosphate (R08568, EC 2.2.1.10). Catalysed by fructose-bisphosphate aldolase / 2-amino-3,7-dideoxy-D-threo-hept-6-ulosonate synthase: EKH57_03855.
* 2-Amino-3,7-dideoxy-D-threo-hept-6-ulosonic acid <=> 3-Dehydroquinate. 2-Amino-3,7-dideoxy-D-threo-hept-6-ulosonic acid + H2O + NAD+ <=> 3-Dehydroquinate + Ammonia + NADH + H+ (R08569, EC 1.4.1.24). Catalysed by 3-dehydroquinate synthase II: EKH57_03850.
* 2-Oxoadipate <=> Glutaryl-CoA. 2-Oxoadipate + CoA + NAD+ <=> Glutaryl-CoA + CO2 + NADH + H+ (R01933, EC 1.2.1.-). Catalysed by dihydrolipoyl dehydrogenase: lpdA.
* Glutaryl-CoA <=> Crotonoyl-CoA. Glutaryl-CoA + Electron-transferring flavoprotein <=> Crotonoyl-CoA + Reduced electron-transferring flavoprotein + CO2 (R02488, EC 1.3.8.6). Catalysed by glutaryl-CoA dehydrogenase: EKH57_01915.
* Indole <=> L-Tryptophan. L-Serine + Indole <=> L-Tryptophan + H2O (R00674, EC 4.2.1.20). Catalysed by tryptophan synthase alpha chain: EKH57_03860; tryptophan synthase beta chain: trpB.
* L-Arginine <=> Urea + L-Ornithine. L-Arginine + H2O <=> L-Ornithine + Urea (R00551, EC 3.5.3.1). Catalysed by arginase: rocF (EKH57_07540).
* L-Arginine <=> Agmatine. L-Arginine <=> Agmatine + CO2 (R00566, EC 4.1.1.19). Catalysed by arginine decarboxylase: EKH57_14525.
* Agmatine <=> Putrescine. Agmatine + H2O <=> Putrescine + Urea (R01157, EC 3.5.3.11). Catalysed by agmatinase: speB (EKH57_02250).
* Propanoyl-CoA <=> (S)-Methylmalonyl-CoA. ATP + Propanoyl-CoA + HCO3- <=> ADP + Orthophosphate + (S)-Methylmalonyl-CoA (R01859, EC 6.4.1.3). Catalysed by acetyl-CoA/propionyl-CoA/long-chain acyl-CoA carboxylase, biotin carboxylase, biotin carboxyl carrier protein: EKH57_12375; acetyl-CoA/propionyl-CoA carboxylase carboxyl transferase subunit: EKH57_12350; acetyl-CoA/propionyl-CoA carboxylase, PccX subunit: EKH57_12355.
* Prephenate <=> 3-(4-Hydroxyphenyl)pyruvate. Prephenate + NAD+ <=> 3-(4-Hydroxyphenyl)pyruvate + CO2 + NADH + H+ (R01728, EC 1.3.1.12). Catalysed by prephenate dehydrogenase: EKH57_06670.
* Isocitrate <=> Oxalosuccinate. Isocitrate + NADP+ <=> Oxalosuccinate + NADPH + H+ (R01899, EC 1.1.1.42). Catalysed by isocitrate dehydrogenase: icd (EKH57_13365).
* Oxalosuccinate <=> 2-Oxoglutarate. Oxalosuccinate <=> 2-Oxoglutarate + CO2 (R00268, EC 1.1.1.42). Catalysed by isocitrate dehydrogenase: icd.
* (S)-Malate <=> Fumarate. (S)-Malate <=> Fumarate + H2O (R01082, EC 4.2.1.2). Catalysed by fumarate hydratase, class II: EKH57_03240.
* D-Glucose 1-phosphate <=> alpha-D-Glucose 6-phosphate (R00959, EC 5.4.2.2). Catalysed by phosphomannomutase / phosphoglucomutase: glmM.
* alpha-D-Glucose 6-phosphate <=> beta-D-Glucose 6-phosphate (R02739, EC 5.3.1.9). Catalysed by glucose-6-phosphate isomerase: EKH57_14415.
* D-Glucono-1,5-lactone 6-phosphate <=> 6-Phospho-D-gluconate. D-Glucono-1,5-lactone 6-phosphate + H2O <=> 6-Phospho-D-gluconate (R02035, EC 3.1.1.31). Catalysed by 6-phosphogluconolactonase: EKH57_15600.
* 6-Phospho-D-gluconate <=> D-Ribulose 5-phosphate. 6-Phospho-D-gluconate + NADP+ <=> D-Ribulose 5-phosphate + CO2 + NADPH + H+ (R01528, EC 1.1.1.44). Catalysed by 6-phosphogluconate dehydrogenase: EKH57_17340.
* 6-Phospho-D-gluconate <=> D-Ribulose 5-phosphate. 6-Phospho-D-gluconate + NAD+ <=> D-Ribulose 5-phosphate + CO2 + NADH + H+ (R10221, EC 1.1.1.343). Catalysed by 6-phosphogluconate dehydrogenase: EKH57_17340.
* beta-D-Glucose 6-phosphate <=> D-Glucono-1,5-lactone 6-phosphate. beta-D-Glucose 6-phosphate + NAD+ <=> D-Glucono-1,5-lactone 6-phosphate + NADH + H+ (R10907, EC 1.1.1.388). Catalysed by NAD+ dependent glucose-6-phosphate dehydrogenase: EKH57_11815.
* alpha-D-Glucose 6-phosphate <=> beta-D-Fructose 6-phosphate (R02740, EC 5.3.1.9). Catalysed by glucose-6-phosphate isomerase: EKH57_14415.
* alpha-D-Glucose 6-phosphate <=> D-Fructose 6-phosphate (R13199, EC 5.3.1.9). Catalysed by glucose-6-phosphate isomerase: EKH57_14415.
* D-Glucose 1-phosphate <=> D-Glucose 6-phosphate (R08639, EC 5.4.2.2). Catalysed by phosphomannomutase / phosphoglucomutase: glmM.
* D-Glucose 6-phosphate <=> D-Glucose. ATP + D-Glucose <=> ADP + D-Glucose 6-phosphate (R00299, EC 2.7.1.2). Catalysed by glucokinase: EKH57_11550.
* D-Glucose <=> D-Glucono-1,5-lactone. D-Glucose + Quinone <=> D-Glucono-1,5-lactone + Hydroquinone (R00305, EC 1.1.5.9). Catalysed by glucose dehydrogenase: EKH57_10545.
* D-Glucose 6-phosphate <=> D-Fructose 6-phosphate (R00771, EC 5.3.1.9). Catalysed by glucose-6-phosphate isomerase: EKH57_14415.
* 1D-myo-Inositol 3-phosphate <=> myo-Inositol. 1D-myo-Inositol 3-phosphate + H2O <=> myo-Inositol + Orthophosphate (R01187, EC 3.1.3.25). Catalysed by myo-inositol-1(or 4)-monophosphatase: EKH57_13490.
* Starch <=> D-Glucose 1-phosphate. Starch + Orthophosphate <=> Amylose + D-Glucose 1-phosphate (R02111, EC 2.4.1.1). Catalysed by 4-alpha-glucanotransferase: malQ (EKH57_02560).
* Starch <=> Maltose + Dextrin. Starch <=> Dextrin + Maltose (R02112, EC 3.2.1.133). Catalysed by cyclomaltodextrinase / maltogenic alpha-amylase / neopullulanase: EKH57_02550, EKH57_08180.
* Maltodextrin <=> Maltose. Maltodextrin + H2O <=> Maltose (R11262, EC 3.2.1.133). Catalysed by cyclomaltodextrinase / maltogenic alpha-amylase / neopullulanase: EKH57_02550, EKH57_08180.
* L-Homoserine <=> O-Succinyl-L-homoserine. Succinyl-CoA + L-Homoserine <=> CoA + O-Succinyl-L-homoserine (R01777, EC 2.3.1.46). Catalysed by homoserine O-acetyltransferase/O-succinyltransferase: metX (EKH57_12430).
* Succinate <=> Succinyl-CoA. ATP + Succinate + CoA <=> ADP + Orthophosphate + Succinyl-CoA (R00405, EC 6.2.1.5). Catalysed by succinyl-CoA synthetase alpha subunit: sucD (EKH57_03250); succinyl-CoA synthetase beta subunit: EKH57_03245.
* Succinate <=> Fumarate. Quinone + Succinate <=> Hydroquinone + Fumarate (R02164, EC 1.3.5.1). Catalysed by succinate dehydrogenase flavoprotein subunit: EKH57_10920; succinate dehydrogenase iron-sulfur subunit: EKH57_14225; succinate dehydrogenase cytochrome b subunit: sdhC (EKH57_14215); succinate dehydrogenase membrane anchor subunit: EKH57_14220.
* Succinate <=> Succinyl-CoA. Succinyl-CoA + Acetate <=> Acetyl-CoA + Succinate (R10343, EC 2.8.3.18). Catalysed by succinyl-CoA:acetate CoA-transferase: EKH57_01860.
* L-Threonine <=> Glycine. L-Threonine <=> Glycine + Acetaldehyde (R00751, EC 4.1.2.48). Catalysed by threonine aldolase: EKH57_03825.
* L-Threonine <=> 2-Oxobutanoate. L-Threonine <=> 2-Oxobutanoate + Ammonia (R00996, EC 4.3.1.19). Catalysed by threonine dehydratase: EKH57_09430, EKH57_10045, EKH57_15485.
* beta-Citronellol <=> (R)-(+)-Citronellal. beta-Citronellol + NAD+ <=> (R)-(+)-Citronellal + NADH + H+ (R10125, EC 1.1.1.-). Catalysed by citronellol/citronellal dehydrogenase: EKH57_12100.
* Penicillin <=> 6-Aminopenicillanate. Penicillin + H2O <=> Carboxylate + 6-Aminopenicillanate (R02170, EC 3.5.1.11). Catalysed by penicillin G amidase: EKH57_01045.
* AMP <=> ADP. ATP + AMP <=> 2 ADP (R00127, EC 2.7.4.3). Catalysed by adenylate kinase: EKH57_02305, EKH57_13995; adenylate kinase: EKH57_04435.
* IMP <=> 1-(5'-Phosphoribosyl)-5-formamido-4-imidazolecarboxamide. IMP + H2O <=> 1-(5'-Phosphoribosyl)-5-formamido-4-imidazolecarboxamide (R01127, EC 3.5.4.10). Catalysed by IMP cyclohydrolase: EKH57_11265.
* IMP <=> Xanthosine 5'-phosphate. IMP + NAD+ + H2O <=> Xanthosine 5'-phosphate + NADH + H+ (R01130, EC 1.1.1.205). Catalysed by IMP dehydrogenase: guaB (EKH57_06605).
* Xanthosine 5'-phosphate <=> Xanthosine. Xanthosine 5'-phosphate + H2O <=> Xanthosine + Orthophosphate (R02719, EC 3.1.3.5). Catalysed by 5'-nucleotidase: EKH57_15655; 5'/3'-nucleotidase: surE (EKH57_03210), surE (EKH57_13395); 5'-nucleotidase / UDP-sugar diphosphatase: EKH57_02920.
* L-Asparagine <=> L-Aspartate. L-Asparagine + H2O <=> L-Aspartate + Ammonia (R00485, EC 3.5.1.1). Catalysed by L-asparaginase: EKH57_13820; L-asparaginase / beta-aspartyl-peptidase: EKH57_13350.
* L-Asparagine <=> L-Aspartate. ATP + L-Aspartate + L-Glutamine + H2O <=> AMP + Diphosphate + L-Asparagine + L-Glutamate (R00578, EC 6.3.5.4). Catalysed by asparagine synthase (glutamine-hydrolysing): EKH57_08295.
* N-Acetylornithine <=> L-Ornithine. N-Acetylornithine + H2O <=> Acetate + L-Ornithine (R00669, EC 3.5.1.16). Catalysed by acetylornithine deacetylase: EKH57_03510.
* 5-Phosphoribosylamine <=> 5-Phospho-alpha-D-ribose 1-diphosphate. 5-Phosphoribosylamine + Diphosphate + L-Glutamate <=> L-Glutamine + 5-Phospho-alpha-D-ribose 1-diphosphate + H2O (R01072, EC 2.4.2.14). Catalysed by amidophosphoribosyltransferase: purF (EKH57_02780).
* L-Leucine <=> 4-Methyl-2-oxopentanoate. L-Leucine + 2-Oxoglutarate <=> 4-Methyl-2-oxopentanoate + L-Glutamate (R01090, EC 2.6.1.42). Catalysed by branched-chain amino acid aminotransferase: EKH57_08655, EKH57_10350.
* Butanoyl-CoA <=> Crotonoyl-CoA. Butanoyl-CoA + FAD <=> FADH2 + Crotonoyl-CoA (R01175, EC 1.3.8.7). Catalysed by acyl-CoA dehydrogenase: EKH57_02530, EKH57_03705.
* beta-D-Glucose <=> beta-D-Glucose 6-phosphate. ATP + beta-D-Glucose <=> ADP + beta-D-Glucose 6-phosphate (R01600, EC 2.7.1.2). Catalysed by glucokinase: EKH57_11550.
* alpha-D-Glucose <=> alpha-D-Glucose 6-phosphate. ATP + alpha-D-Glucose <=> ADP + alpha-D-Glucose 6-phosphate (R01786, EC 2.7.1.2). Catalysed by glucokinase: EKH57_11550.
* (S)-3-Hydroxybutanoyl-CoA <=> Crotonoyl-CoA. (S)-3-Hydroxybutanoyl-CoA <=> Crotonoyl-CoA + H2O (R03026, EC 4.2.1.150). Catalysed by short-chain-enoyl-CoA hydratase: EKH57_04870.
* (S)-2-Methylbutanoyl-CoA <=> 2-Methylbut-2-enoyl-CoA. (S)-2-Methylbutanoyl-CoA + Acceptor <=> 2-Methylbut-2-enoyl-CoA + Reduced acceptor (R03172, EC 1.3.8.7). Catalysed by acyl-CoA dehydrogenase: EKH57_02530, EKH57_03705.
* 5-Phosphoribosylamine <=> 5'-Phosphoribosylglycinamide. ATP + 5-Phosphoribosylamine + Glycine <=> ADP + Orthophosphate + 5'-Phosphoribosylglycinamide (R04144, EC 6.3.4.13). Catalysed by phosphoribosylamine---glycine ligase: purD (EKH57_03195).
* 5'-Phosphoribosylglycinamide <=> 5'-Phosphoribosyl-N-formylglycinamide. 10-Formyltetrahydrofolate + 5'-Phosphoribosylglycinamide <=> Tetrahydrofolate + 5'-Phosphoribosyl-N-formylglycinamide (R04325, EC 2.1.2.2). Catalysed by phosphoribosylglycinamide/phosphoribosylaminoimidazolecarboxamide formyltransferase: purN (EKH57_07330).
* 5'-Phosphoribosyl-N-formylglycinamide <=> 2-(Formamido)-N1-(5'-phosphoribosyl)acetamidine. ATP + 5'-Phosphoribosyl-N-formylglycinamide + L-Glutamine + H2O <=> ADP + Orthophosphate + 2-(Formamido)-N1-(5'-phosphoribosyl)acetamidine + L-Glutamate (R04463, EC 6.3.5.3). Catalysed by phosphoribosylformylglycinamidine synthase subunit PurS: purS (EKH57_03930); phosphoribosylformylglycinamidine synthase subunit PurQ / glutaminase: purQ; phosphoribosylformylglycinamidine synthase subunit PurL: purL (EKH57_09020).
* 2-(Formamido)-N1-(5'-phosphoribosyl)acetamidine <=> Aminoimidazole ribotide. ATP + 2-(Formamido)-N1-(5'-phosphoribosyl)acetamidine <=> ADP + Orthophosphate + Aminoimidazole ribotide (R04208, EC 6.3.3.1). Catalysed by phosphoribosylformylglycinamidine cyclo-ligase: EKH57_06360.
* Aminoimidazole ribotide <=> 5-Carboxyamino-1-(5-phospho-D-ribosyl)imidazole. ATP + Aminoimidazole ribotide + HCO3- <=> ADP + Orthophosphate + 5-Carboxyamino-1-(5-phospho-D-ribosyl)imidazole (R07404, EC 6.3.4.18). Catalysed by 5-(carboxyamino)imidazole ribonucleotide synthase: EKH57_07810.
* 5-Carboxyamino-1-(5-phospho-D-ribosyl)imidazole <=> 1-(5-Phospho-D-ribosyl)-5-amino-4-imidazolecarboxylate (R07405, EC 5.4.99.18). Catalysed by 5-(carboxyamino)imidazole ribonucleotide mutase: purE (EKH57_07800).
* 1-(5'-Phosphoribosyl)-5-amino-4-(N-succinocarboxamide)-imidazole <=> 1-(5'-Phosphoribosyl)-5-amino-4-imidazolecarboxamide. 1-(5'-Phosphoribosyl)-5-amino-4-(N-succinocarboxamide)-imidazole <=> Fumarate + 1-(5'-Phosphoribosyl)-5-amino-4-imidazolecarboxamide (R04559, EC 4.3.2.2). Catalysed by adenylosuccinate lyase: EKH57_07335.
* 1-(5'-Phosphoribosyl)-5-amino-4-imidazolecarboxamide <=> 1-(5'-Phosphoribosyl)-5-formamido-4-imidazolecarboxamide. 10-Formyltetrahydrofolate + 1-(5'-Phosphoribosyl)-5-amino-4-imidazolecarboxamide <=> Tetrahydrofolate + 1-(5'-Phosphoribosyl)-5-formamido-4-imidazolecarboxamide (R04560, EC 2.1.2.3). Catalysed by phosphoribosylglycinamide/phosphoribosylaminoimidazolecarboxamide formyltransferase: purN.
* Very-long-chain acyl-CoA <=> Very-long-chain alpha-carboxyacyl-CoA. ATP + Very-long-chain acyl-CoA + HCO3- <=> ADP + Orthophosphate + Very-long-chain alpha-carboxyacyl-CoA (R13256, EC 6.4.1.-). Catalysed by acetyl-CoA/propionyl-CoA/long-chain acyl-CoA carboxylase, biotin carboxylase, biotin carboxyl carrier protein: EKH57_12375.
* UDP-glucose <=> D-Glucose 1-phosphate. UTP + D-Glucose 1-phosphate <=> Diphosphate + UDP-glucose (R00289, EC 2.7.7.9). Catalysed by UTP--glucose-1-phosphate uridylyltransferase: galU (EKH57_05635).
* D-Fructose <=> D-Fructose 6-phosphate. ATP + D-Fructose <=> ADP + D-Fructose 6-phosphate (R00760, EC 2.7.1.4). Catalysed by fructokinase: EKH57_05845.
* Sucrose <=> D-Fructose. Sucrose + H2O <=> D-Fructose + D-Glucose (R00801, EC 3.2.1.26). Catalysed by beta-fructofuranosidase: EKH57_05855.
* Links UDP-glucose and UDP-6-sulfoquinovose. UDP-glucose + Sulfite <=> UDP-6-sulfoquinovose + H2O (R05775, EC 3.13.1.1). Catalysed by UDP-sulfoquinovose synthase: EKH57_05680.
* Prephytoene diphosphate <=> all-trans-Phytoene + Diphosphate (R07270, EC 2.5.1.32). Catalysed by 15-cis-phytoene synthase: EKH57_12700.
* Enzyme N6-(dihydrolipoyl)lysine + NAD+ <=> Enzyme N6-(lipoyl)lysine + NADH + H+ (R07618, EC 1.8.1.4). Catalysed by dihydrolipoyl dehydrogenase: lpdA.

## Other genes on the map
* EKH57_10845: acetylglutamate/acetylaminoadipate kinase [K05828; EC 2.7.2.17, 2.7.2.19]
* EKH57_10850: N-acetyl-gamma-glutamyl-phosphate reductase [K05829; EC 1.2.1.103, 1.2.1.106]
* EKH57_10840: aspartate aminotransferase family protein [K05830; EC 2.6.1.118, 2.6.1.124]

The pathway described above: Biosynthesis of secondary metabolites - Halorubrum sp. BOL3-1
KEGG pathway halb01110

## Modules complete in this genome
* Valine/isoleucine biosynthesis, pyruvate => valine / 2-oxobutanoate => isoleucine (M00019)
* Tryptophan biosynthesis, chorismate => tryptophan (M00023)
* C10-C20 isoprenoid biosynthesis, bacteria (M00364)
* C10-C20 isoprenoid biosynthesis, archaea (M00365)
* Threonine biosynthesis, aspartate => homoserine => threonine (M00018)
* Leucine biosynthesis, 2-oxoisovalerate => 2-oxoisocaproate (M00432)
* C5 isoprenoid biosynthesis, mevalonate pathway, archaea (M00849)
* Heme biosynthesis, archaea, siroheme => heme (M00847)
* Bacterioruberin biosynthesis, archaea, lycopene => bacterioruberin (M01041)
